NAD metabolism in Mus musculus
Subsystem of Astrocyte with PAP GSMM (SchroederLabWSU/ecMMU1868-TPS), a genome-scale metabolic model of Mus musculus. It holds 54 reactions and 30 genes.

reaction | equation | compartment | EC | gene rule | PMID
NAD diphosphatase | H2O + NAD+ + 12237.7 prot_Q3UGL8 -> AMP + 2 H+ + Nicotinamide Ribotide | cytoplasm | 3.6.1.22, 3.6.1.9 | Nudt12 | -
Nicotinamide-nucleotide adenylyltransferase | ATP + H+ + Nicotinamide Ribotide + 0.430685 prot_A0A087WSM7 -> NAD+ + Diphosphate | cytoplasm | 2.7.7.1, 2.7.7.18 | Nmnat3 | -
Nicotinamide-nucleotide adenylyltransferase | ATP + H+ + Nicotinamide Ribotide + 2.29666 prot_A0A087WR71 -> NAD+ + Diphosphate | cytoplasm | 2.7.7.1, 2.7.7.18 | Nmnat2 | -
Nicotinamide-nucleotide amidase | H2O + Nicotinamide Ribotide + 0.915963 prot_standard -> Ammonium + Nicotinate D-Ribonucleotide | cytoplasm | 3.5.1.42 | - | -
Deamino-NAD+ nucleotidohydrolase (reversible) | AMP + 2 H+ + Nicotinate D-Ribonucleotide + 1777.78 prot_A0A1W2P6R0 + 12237.7 prot_Q3UGL8 -> Deamino-Nad+ + H2O | cytoplasm | 3.6.1.22, 3.6.1.9 | Enpp3 and Nudt12 | -
Deamino-NAD+ nucleotidohydrolase | Deamino-Nad+ + H2O + 1777.78 prot_A0A1W2P6R0 + 12237.7 prot_Q3UGL8 -> AMP + 2 H+ + Nicotinate D-Ribonucleotide | cytoplasm | 3.6.1.22, 3.6.1.9 | Enpp3 and Nudt12 | -
Deamino-NAD+ nucleotidohydrolase (reversible) | AMP + 2 H+ + Nicotinate D-Ribonucleotide + 2106.31 prot_A0A0R4J1Q7 + 1052.8 prot_Q3UGL8 -> Deamino-Nad+ + H2O | cytoplasm | 3.6.1.22, 3.6.1.9 | Enpp1 and Nudt12 | -
Deamino-NAD+ nucleotidohydrolase | Deamino-Nad+ + H2O + 2106.31 prot_A0A0R4J1Q7 + 1052.8 prot_Q3UGL8 -> AMP + 2 H+ + Nicotinate D-Ribonucleotide | cytoplasm | 3.6.1.22, 3.6.1.9 | Enpp1 and Nudt12 | -
NAPRTase (rev) (reversible) | Nicotinate D-Ribonucleotide + Diphosphate + 28.6019 prot_A0A2R8VHP2 -> H+ + Nicotinate + 5-Phospho-Alpha-D-Ribose 1-Diphosphate | cytoplasm | 2.4.2.11 | Naprt | -
NAPRTase (rev) | H+ + Nicotinate + 28.6019 prot_A0A2R8VHP2 + 5-Phospho-Alpha-D-Ribose 1-Diphosphate -> Nicotinate D-Ribonucleotide + Diphosphate | cytoplasm | 2.4.2.11 | Naprt | -
NAPRTase (rev) (reversible) | Nicotinate D-Ribonucleotide + Diphosphate + 1.45972 prot_Q91X91 -> H+ + Nicotinate + 5-Phospho-Alpha-D-Ribose 1-Diphosphate | cytoplasm | 2.4.2.11 | Qprt | -
NAPRTase (rev) | H+ + Nicotinate + 62.5595 prot_Q91X91 + 5-Phospho-Alpha-D-Ribose 1-Diphosphate -> Nicotinate D-Ribonucleotide + Diphosphate | cytoplasm | 2.4.2.11 | Qprt | -
Nicotinamide-nucleotide amidase (reversible) | Ammonium + Nicotinate D-Ribonucleotide + 0.915963 prot_standard -> H2O + Nicotinamide Ribotide | cytoplasm | 3.5.1.42 | - | -
Nicotinate-nucleotide adenylyltransferase | ATP + H+ + Nicotinate D-Ribonucleotide + 0.853075 prot_A0A087WSM7 -> Deamino-Nad+ + Diphosphate | cytoplasm | 2.7.7.1, 2.7.7.18 | Nmnat3 | -
NAD synthase (nh3) | ATP + Deamino-Nad+ + Ammonium + 0.706934 prot_D3Z0K2 -> AMP + H+ + NAD+ + Diphosphate | cytoplasm | 6.3.1.5, 6.3.5.1 | Nadsyn1 | -
Nicotinate-mononucleotide adenylyltransferase | ATP + Deamino-Nad+ + L-Glutamine + H2O + 0.483229 prot_D3Z0K2 -> AMP + L-Glutamate + H+ + NAD+ + Diphosphate | cytoplasm | 6.3.5.1 | Nadsyn1 | -
Nicotinate-nucleotide adenylyltransferase | ATP + H+ + Nicotinate D-Ribonucleotide + 2.22407 prot_A0A087WR71 -> Deamino-Nad+ + Diphosphate | cytoplasm | 2.7.7.1, 2.7.7.18 | Nmnat2 | -
Nicotinate-nucleotide adenylyltransferase | ATP + H+ + Nicotinate D-Ribonucleotide + 0.774261 prot_B0QZL2 -> Deamino-Nad+ + Diphosphate | cytoplasm | 2.7.7.1, 2.7.7.18 | Nmnat1 | -
5'-nucleotidase | H2O + Nicotinate D-Ribonucleotide + 0.410894 prot_A0A494BAN2 -> Nicotinate D-Ribonucleoside + Orthophosphate | cytoplasm | 3.1.3.-, 3.1.3.5 | Nt5c2 | -
Nicotinate D-ribonucleotide synthase (ATP) | ATP + Nicotinate D-Ribonucleoside + 0.915963 prot_standard -> ADP + H+ + Nicotinate D-Ribonucleotide | cytoplasm | 2.7.1.173 | - | -
5'-nucleotidase | H2O + Nicotinate D-Ribonucleotide + 11.4077 prot_Q9JM14 -> Nicotinate D-Ribonucleoside + Orthophosphate | cytoplasm | 3.1.3.-, 3.1.3.5 | Nt5c | -
5'-nucleotidase | H2O + Nicotinate D-Ribonucleotide + 1.78189 prot_A0A1W2P6J4 -> Nicotinate D-Ribonucleoside + Orthophosphate | cytoplasm | 3.1.3.-, 3.1.3.5 | Nt5c1b | -
5'-nucleotidase | H2O + Nicotinate D-Ribonucleotide + 9.4162 prot_A3KFX0 -> Nicotinate D-Ribonucleoside + Orthophosphate | cytoplasm | 3.1.3.-, 3.1.3.5 | Nt5c1a | -
5'-nucleotidase | H2O + Nicotinate D-Ribonucleotide + 0.0393038 prot_A0A0N4SVS9 -> Nicotinate D-Ribonucleoside + Orthophosphate | cytoplasm | 3.1.3.-, 3.1.3.5 | Nt5c3 | -
5'-nucleotidase | H2O + Nicotinate D-Ribonucleotide + 14.7833 prot_Q61503 -> Nicotinate D-Ribonucleoside + Orthophosphate | cytoplasm | 3.1.3.-, 3.1.3.5 | Nt5e | -
Nucleotide phosphatase | H+ + Nicotinate + 0.0784444 prot_Q9D8C9 + Alpha-D-Ribose 1-Phosphate -> Nicotinate D-Ribonucleoside + Orthophosphate | cytoplasm | 2.4.2.1 | Pnp2 | -
Nucleotide phosphatase | H+ + Nicotinate + 0.0747153 prot_P23492 + Alpha-D-Ribose 1-Phosphate -> Nicotinate D-Ribonucleoside + Orthophosphate | cytoplasm | 2.4.2.1 | Pnp | -
NMN synthetase | H+ + Nicotinamide + 27.657 prot_A0A1W2P8A9 + 5-Phospho-Alpha-D-Ribose 1-Diphosphate -> Nicotinamide Ribotide + Diphosphate | cytoplasm | 2.4.2.12 | Nampt | -
Nicotinate-nucleotide diphosphorylase (carboxylating) | 2 H+ + 8.75833 prot_Q91X91 + 5-Phospho-Alpha-D-Ribose 1-Diphosphate + Quinolinic Acid -> CO2 + Nicotinate D-Ribonucleotide + Diphosphate | cytoplasm | 2.4.2.19 | Qprt | -
NAD kinase | ATP + NAD+ + 80.5556 prot_A2A9N8 -> ADP + H+ + NADP+ | cytoplasm | 2.7.1.23 | Nadk | -
NAD nucleosidase | H2O + NAD+ + 0.915963 prot_standard -> Adenosine-5'-Diphosphate-Ribose + H+ + Nicotinamide | cytoplasm | 3.2.2.5, 3.2.2.6, 3.5.1.- | - | -
Nicotinamide N methyltransferase | S-Adenosyl-L-Methionine + Nicotinamide + 37.0994 prot_D3YX59 -> 1-Methylnicotinamide + S-Adenosyl-L-Homocysteine | cytoplasm | 2.1.1.1 | Nnmt | -
Purine nucleoside phosphorylase (reversible) | H+ + Nicotinamide + 0.0784444 prot_Q9D8C9 + Alpha-D-Ribose 1-Phosphate -> Orthophosphate + N-Ribosylnicotinamide | cytoplasm | 2.4.2.1 | Pnp2 | -
Purine nucleoside phosphorylase | Orthophosphate + 0.199013 prot_Q9D8C9 + N-Ribosylnicotinamide -> H+ + Nicotinamide + Alpha-D-Ribose 1-Phosphate | cytoplasm | 2.4.2.1 | Pnp2 | -
Purine nucleoside phosphorylase (reversible) | H+ + Nicotinamide + 0.0747153 prot_P23492 + Alpha-D-Ribose 1-Phosphate -> Orthophosphate + N-Ribosylnicotinamide | cytoplasm | 2.4.2.1 | Pnp | -
Purine nucleoside phosphorylase | Orthophosphate + 0.189553 prot_P23492 + N-Ribosylnicotinamide -> H+ + Nicotinamide + Alpha-D-Ribose 1-Phosphate | cytoplasm | 2.4.2.1 | Pnp | -
Ribosylnicotinamide kinase | ATP + 1.21183 prot_A0A498WGT1 + N-Ribosylnicotinamide -> ADP + H+ + Nicotinamide Ribotide | cytoplasm | 2.7.1.22 | Nmrk1 | -
NAD nucleosidase,extracellular | H2O [extracellular] + NAD+ [extracellular] + 0.165074 prot_P56528 [cytoplasm] -> Adenosine-5'-Diphosphate-Ribose [extracellular] + H+ [extracellular] + Nicotinamide [extracellular] | several | 3.2.2.5, 3.2.2.6, 3.5.1.- | Cd38 | -
NADP nucleosidase | H2O + NADP+ + 0.915963 prot_standard -> Adenosine-5'-Diphosphate-D-Ribose 2-Phosphate + H+ + Nicotinamide | cytoplasm | 3.2.2.6 | - | -
NADP nucleosidase,extracellular | H2O [extracellular] + NADP+ [extracellular] + 0.165074 prot_P56528 [cytoplasm] -> Adenosine-5'-Diphosphate-D-Ribose 2-Phosphate [extracellular] + H+ [extracellular] + Nicotinamide [extracellular] | several | 3.2.2.6 | Cd38 | -
NADP phosphatase | H2O + NADP+ + 10.1197 prot_Q8CE08 -> NAD+ + Orthophosphate | cytoplasm | 3.1.3.-, 3.1.3.1, 3.1.3.2 | Acp3 | -
NADP phosphatase | H2O + NADP+ + 0.0188638 prot_Q05117 -> NAD+ + Orthophosphate | cytoplasm | 3.1.3.-, 3.1.3.1, 3.1.3.2 | Acp5 | -
NADP phosphatase | H2O + NADP+ + 0.0237828 prot_D3YTS9 -> NAD+ + Orthophosphate | cytoplasm | 3.1.3.-, 3.1.3.1, 3.1.3.2 | Acp4 | -
NADP phosphatase | H2O + NADP+ + 0.00932349 prot_Q4VAI2 -> NAD+ + Orthophosphate | cytoplasm | 3.1.3.-, 3.1.3.1, 3.1.3.2 | Acp1 | -
NADP phosphatase | H2O + NADP+ + 6.57795 prot_D3YUT4 -> NAD+ + Orthophosphate | cytoplasm | 3.1.3.-, 3.1.3.1, 3.1.3.2 | Pxylp1 | -
NADP phosphatase | H2O + NADP+ + 0.0244081 prot_Q8BP40 -> NAD+ + Orthophosphate | cytoplasm | 3.1.3.-, 3.1.3.1, 3.1.3.2 | Acp6 | -
NADP phosphatase | H2O + NADP+ + 1.96013 prot_A0A140LHD2 -> NAD+ + Orthophosphate | cytoplasm | 3.1.3.-, 3.1.3.1, 3.1.3.2 | Acp7 | -
Nicotinamide-nucleotide adenylyltransferase (reversible) | NAD+ + Diphosphate + 0.625169 prot_A0A087WSM7 -> ATP + H+ + Nicotinamide Ribotide | cytoplasm | 2.7.7.1, 2.7.7.18 | Nmnat3 | -
Nicotinamide-nucleotide adenylyltransferase (reversible) | NAD+ + Diphosphate + 2.33613 prot_A0A087WR71 -> ATP + H+ + Nicotinamide Ribotide | cytoplasm | 2.7.7.1, 2.7.7.18 | Nmnat2 | -
Nicotinamide nucleotide adenylyltransferase  mitochondrial | ATP [mitochondrion] + H+ [mitochondrion] + Nicotinamide Ribotide [mitochondrion] + 0.430685 prot_A0A087WSM7 [cytoplasm] -> NAD+ [mitochondrion] + Diphosphate [mitochondrion] | several | 2.7.7.1, 2.7.7.18 | Nmnat3 | -
Nicotinamide-nucleotide adenylyltransferase | ATP [nucleus] + H+ [nucleus] + Nicotinamide Ribotide [nucleus] + 0.774261 prot_B0QZL2 [cytoplasm] -> NAD+ [nucleus] + Diphosphate [nucleus] | several | 2.7.7.1, 2.7.7.18 | Nmnat1 | -
ATP:nicotinamide-nucleotide adenylyltransferase, nucleus | ATP [nucleus] + H+ [nucleus] + Nicotinate D-Ribonucleotide [nucleus] + 0.774261 prot_B0QZL2 [cytoplasm] -> Deamino-Nad+ [nucleus] + Diphosphate [nucleus] | several | 2.7.7.1, 2.7.7.18 | Nmnat1 | -
NAD synthase  nh3   nuclear | ATP [nucleus] + Deamino-Nad+ [nucleus] + Ammonium [nucleus] + 0.706934 prot_D3Z0K2 [cytoplasm] -> AMP [nucleus] + H+ [nucleus] + NAD+ [nucleus] + Diphosphate [nucleus] | several | 6.3.1.5, 6.3.5.1 | Nadsyn1 | -
NAD(P) transhydrogenase | H+ [cytoplasm] + NADH [mitochondrion] + NADP+ [mitochondrion] + 4.95362 prot_Q3TGH1 [cytoplasm] -> H+ [mitochondrion] + NAD+ [mitochondrion] + NADPH [mitochondrion] | several | 1.6.1.2, 1.6.1.5 | Nnt | -

Genes: Enpp3, Nudt12, Enpp1, Nadk, Cd38, Acp3, Acp5, Acp4, Acp1, Pxylp1, Acp6, Acp7, Nadsyn1, Naprt, Qprt, Nmnat3, Nmnat2, Nmnat1, Nampt, Nnmt, Pnp2, Pnp, Nt5c2, Nt5c, Nt5c1b, Nt5c1a, Nt5c3, Nt5e, Nmrk1, Nnt